One subsystem of GCA_010120595.1 (dienerlab/2026_strain_course), a genome-scale metabolic model of an organism or community that the file does not name: 3 reactions and 2 genes.

- H2O + N-Acetyl-D-glucosamine 6-phosphate -> Acetate + D-Glucosamine phosphate in the cytosol. N-Acetyl-D-glucosamine-6-phosphate amidohydrolase (EC 3.5.1.25), encoded by CP038020_1_979. KEGG R02059; MetaNetX MNXR95528.
- H2O + N-Acetyl-D-galactosamine 6-phosphate <-> Acetate + D-Galactosamine 6-phosphate in the cytosol. N-Acetyl-D-galactosamine 6-phosphate amidohydrolase (EC 3.5.1.25), encoded by CP038020_1_979. KEGG R05168; MetaNetX MNXR109369.
- ATP + D-Tagatose 6-phosphate -> H+ + ADP + D-Tagatose 1,6-biphosphate in the cytosol. ATP:D-tagatose-6-phosphate 1-phosphotransferase (EC 2.7.1.11), encoded by CP038020_1_1727. KEGG R03236; MetaNetX MNXR102509.

Subsystem: D-galactosamine and N-acetyl-D-galactosamine degradation